# Carbon fixation in photosynthetic organisms - Shigella dysenteriae Sd197
KEGG pathway sdy00710
Organism: Shigella dysenteriae Sd197 (Prokaryotes > Bacteria > Enterobacteria > Shigella)
Derived from the reference map by orthology, which does not show that the pathway is active here.
Class: Metabolism > Energy metabolism

[CAM (Crassulacean acid metabolism), dark (module M00168, complete in this genome)]
1) Phosphoenolpyruvate + CO2 => Oxaloacetate. Orthophosphate + Oxaloacetate <=> H2O + Phosphoenolpyruvate + CO2 (R00345, EC 4.1.1.31). Catalysed by phosphoenolpyruvate carboxylase: ppc (SDY_3791).
2) Oxaloacetate => (S)-Malate. (S)-Malate + NAD+ <=> Oxaloacetate + NADH + H+ (R00342, EC 1.1.1.37). Catalysed by malate dehydrogenase: mdh (SDY_3412).

[Reductive pentose phosphate cycle (Calvin cycle) (module M00165, partly present)]
1) CO2 + D-Ribulose 1,5-bisphosphate => 3-Phospho-D-glycerate. Reaction R00024. No gene is listed for this step.
2) 3-Phospho-D-glycerate => 3-Phospho-D-glyceroyl phosphate. ATP + 3-Phospho-D-glycerate <=> ADP + 3-Phospho-D-glyceroyl phosphate (R01512, EC 2.7.2.3). Catalysed by phosphoglycerate kinase: pgk (SDY_3156).
3) 3-Phospho-D-glyceroyl phosphate => D-Glyceraldehyde 3-phosphate. D-Glyceraldehyde 3-phosphate + Orthophosphate + NAD+ <=> 3-Phospho-D-glyceroyl phosphate + NADH + H+ (R01061, EC 1.2.1.12). Catalysed by glyceraldehyde 3-phosphate dehydrogenase (phosphorylating): gapA (SDY_1488).
4) D-Glyceraldehyde 3-phosphate <=> Glycerone phosphate (R01015, EC 5.3.1.1). Catalysed by triosephosphate isomerase (TIM): tpiA (SDY_3826).
5) D-Glyceraldehyde 3-phosphate + Glycerone phosphate => D-Fructose 1,6-bisphosphate. D-Fructose 1,6-bisphosphate <=> Glycerone phosphate + D-Glyceraldehyde 3-phosphate (R01068, EC 4.1.2.13). Catalysed by fructose-bisphosphate aldolase, class II: fba (SDY_3157), SDY_4132; fructose-bisphosphate aldolase, class I: SDY_2270.
6) D-Fructose 1,6-bisphosphate => D-Fructose 6-phosphate. D-Fructose 1,6-bisphosphate + H2O <=> D-Fructose 6-phosphate + Orthophosphate (R00762, EC 3.1.3.11). Catalysed by fructose-1,6-bisphosphatase II: glpX (SDY_3819); fructose-1,6-bisphosphatase I: fbp (SDY_4250).
7) D-Fructose 6-phosphate + D-Glyceraldehyde 3-phosphate <=> D-Erythrose 4-phosphate + D-Xylulose 5-phosphate (R01067, EC 2.2.1.1). Catalysed by transketolase: tktA (SDY_3141).
8) D-Erythrose 4-phosphate + Glycerone phosphate => Sedoheptulose 1,7-bisphosphate. Sedoheptulose 1,7-bisphosphate <=> Glycerone phosphate + D-Erythrose 4-phosphate (R01829, EC 4.1.2.13). Catalysed by fructose-bisphosphate aldolase, class II: fba, SDY_4132; fructose-bisphosphate aldolase, class I: SDY_2270.
9) From the product of step 7: D-Erythrose 4-phosphate + D-Fructose 6-phosphate => Sedoheptulose 7-phosphate + D-Glyceraldehyde 3-phosphate. Sedoheptulose 7-phosphate + D-Glyceraldehyde 3-phosphate <=> D-Erythrose 4-phosphate + D-Fructose 6-phosphate (R08575, EC 2.2.1.2). Catalysed by transaldolase: talB (SDY_0008).
10) From the product of step 8: Sedoheptulose 1,7-bisphosphate => Sedoheptulose 7-phosphate. Reaction R01845. No gene is listed for this step.
11) Sedoheptulose 7-phosphate + D-Glyceraldehyde 3-phosphate <=> D-Ribose 5-phosphate + D-Xylulose 5-phosphate (R01641, EC 2.2.1.1). Catalysed by transketolase: tktA.
12) D-Ribose 5-phosphate <=> D-Ribulose 5-phosphate (R01056, EC 5.3.1.6). Catalysed by ribose 5-phosphate isomerase A: rpiA (SDY_3168).
13) From the product of step 11: D-Xylulose 5-phosphate => D-Ribulose 5-phosphate. D-Ribulose 5-phosphate <=> D-Xylulose 5-phosphate (R01529, EC 5.1.3.1). Catalysed by ribulose-phosphate 3-epimerase: rpe (SDY_3693).
14) D-Ribulose 5-phosphate => D-Ribulose 1,5-bisphosphate. Reaction R01523. No gene is listed for this step.

[Further reactions]
Oxaloacetate => Phosphoenolpyruvate. ATP + Oxaloacetate <=> ADP + Phosphoenolpyruvate + CO2 (R00341, EC 4.1.1.49). Catalysed by phosphoenolpyruvate carboxykinase (ATP): pckA (SDY_3673).
(S)-Malate <=> Pyruvate + CO2. (S)-Malate + NADP+ <=> Pyruvate + CO2 + NADPH + H+ (R00216, EC 1.1.1.40). Catalysed by malate dehydrogenase (oxaloacetate-decarboxylating)(NADP+): SDY_2645.

[Modules complete in this genome]
CAM (Crassulacean acid metabolism), dark (M00168)
